ROS detoxification in Staphylococcus aureus M0312
Subsystem of AGORA2 Staphylococcus aureus M0312, a genome-scale metabolic model of Staphylococcus aureus M0312, version 2.01. It holds 3 reactions and 8 genes.

- 2 H+ + 2 superoxide → Hydrogen peroxide + O2 in the cytosol. Superoxide Dismutase (EC 1.15.1.1), encoded by (B961_RS16410 or B961_RS09375) or (B961_RS09375 or B961_RS16410).
- Hydrogen peroxide + Reduced thioredoxin → 2 H2O + Oxidized thioredoxin in the cytosol. hydrogen peroxide reductase (thioredoxin) (EC 1.11.1.7), encoded by B961_RS14880 or B961_RS06785 or B961_RS05175 or B961_RS11555 or B961_RS05140.
- 2 Hydrogen peroxide → 2 H2O + O2 in the cytosol. Hydrogen-Peroxide:Hydrogen-Peroxide Oxidoreductase Ec:1.11.1.6, encoded by B961_RS07930.